erythritol biosynthesis I in an organism or community that the file does not name
Subsystem of filtered-Reactions.tbl (DriesClose/Validation-PaRMMoSaHN), a genome-scale metabolic model of an organism or community that the file does not name. It holds 4 reactions and 2 genes.

reaction | equation | compartment | EC | gene rule | PMID
rxn00536_c0: Ethanol:NADP+ oxidoreductase | NADP + Ethanol <-> H+ + NADPH + Acetaldehyde | cytosol | 1.1.1.2 | OCPOBL_02805 | -
rxn00765_c0: Glycerol:NADP+ oxidoreductase | NADP + Glycerol <-> H+ + NADPH + D-Glyceraldehyde | cytosol | 1.1.1.2 | OCPOBL_02805 or OCPOBL_23490 | -
rxn01939_c0: indole-3-ethanol:NADP+ oxidoreductase | NADP + Tryptophol <-> H+ + NADPH + Indoleacetaldehyde | cytosol | 1.1.1.2 | OCPOBL_02805 | -
rxn03546_c0: 6-Hydroxyhexanoate:NADP+ oxidoreductase | NADP + 6-Hydroxyhexanoate <-> H+ + NADPH + 6-Oxohexanoate | cytosol | 1.1.1.2 | OCPOBL_02805 | -

Genes: OCPOBL_02805, OCPOBL_23490